One subsystem of Generated from BioCyc Pathway/Genome Database (bioasp/shogen), a genome-scale metabolic model of an organism or community that the file does not name: 4 reactions.
The model file names no subsystems; reactions are grouped by the subsystem or pathway that their identifiers have in BiGG, VMH, KEGG or MetaCyc, so a group may be only a fragment of its pathway.

1. L-Serine hydro-lyase (adding indoleglycerol-phosphate)
   (1S,2R)-1-C-(indol-3-yl)glycerol 3-phosphate: C11H12NO6P + L-serine: C3H7NO3 -> L-tryptophan: C11H12N2O2 + H2O: H2O + D-glyceraldehyde 3-phosphate: C3H5O6P  (CCO-CYTOSOL)

2. D-serine ammonia-lyase
   D-serine: C3H7NO3 -> H+: H + pyruvate: C3H3O3 + ammonia: H3N  (CCO-CYTOSOL)

3. D-Glycerate:NADP+ 2-oxidoreductase
   H+: H + hydroxypyruvate: C3H3O4 + NADPH: C21H26N7O17P3 -> D-glycerate: C3H5O4 + NADP+: C21H25N7O17P3  (CCO-CYTOSOL)

4. L-Allothreonine acetaldehyde-lyase
   L-allo-threonine: C4H9NO3 <-> glycine: C2H5NO2 + acetaldehyde: C2H4O  (CCO-CYTOSOL)

Subsystem: Glycine, serine and threonine metabolism